Fructose and mannose metabolism in Ligilactobacillus salivarius str. Ren
Subsystem of Lactobacillus salivarius str. Ren (Tjmoutinho/Lactobacillus), a genome-scale metabolic model of Ligilactobacillus salivarius str. Ren. It holds 7 reactions and 7 genes.
The model file names no subsystems; reactions are grouped by the subsystem or pathway that their identifiers have in BiGG, VMH, KEGG or MetaCyc, so a group may be only a fragment of its pathway.

1. ATP:6-deoxy-L-galactose 1-phosphotransferase (rxn02262_c), EC 2.7.1.52
   ATP + L-Fucose <=> ADP + H+ + L-Fucose 1-phosphate  (cytosol)
   Genes: 1194971_._3_._peg_._165

2. ATP:D-fructose 1-phosphotransferase (rxn00627_c), EC 2.7.1.3
   ATP + D-Fructose <=> ADP + H+ + D-fructose-1-phosphate  (cytosol)
   Genes: 1194971_._3_._peg_._1502

3. ATP:D-fructose-1-phosphate 6-phosphotransferase (rxn01492_c), EC 2.7.1.56
   ATP + D-fructose-1-phosphate <=> ADP + H+ + D-fructose-1,6-bisphosphate  (cytosol)
   Genes: 1194971_._3_._peg_._165 or 1194971_._3_._peg_._392

4. D-Fructose 1-phosphate D-glyceraldehyde-3-phosphate-lyase (rxn01870_c), EC 4.1.2.13
   D-fructose-1-phosphate <=> Glycerone-phosphate + D-Glyceraldehyde  (cytosol)
   Genes: 1194971_._3_._peg_._418

5. L-Rhamnulose-1-phosphate lactaldehyde-lyase (rxn01621_c), EC 4.1.2.19
   L-Rhamnulose 1-phosphate <=> Glycerone-phosphate + L-Lactaldehyde  (cytosol)
   Genes: 1194971_._3_._peg_._1435

6. ATP:D-glyceraldehyde 3-phosphotransferase (rxn00780_c), EC 2.7.1.28
   ATP + D-Glyceraldehyde <=> ADP + H+ + Glyceraldehyde3-phosphate  (cytosol)
   Genes: 1194971_._3_._peg_._1642

7. D-Mannose 6-phosphate 1,6-phosphomutase (rxn01329_c), EC 5.4.2.8
   D-mannose-6-phosphate <=> D-Mannose1-phosphate  (cytosol)
   Genes: 1194971_._3_._peg_._1129

Genes: 1194971_._3_._peg_._1642, 1194971_._3_._peg_._165, 1194971_._3_._peg_._392, 1194971_._3_._peg_._1502, 1194971_._3_._peg_._418, 1194971_._3_._peg_._1435, 1194971_._3_._peg_._1129